Peptidoglycan biosynthesis in Dehalobacter restrictus DSM 9455
Subsystem of KBase model GCF_000512895.1, a genome-scale metabolic model of Dehalobacter restrictus DSM 9455. It holds 7 reactions and 4 genes.
The model file names no subsystems; reactions are grouped by the subsystem or pathway that their identifiers have in BiGG, VMH, KEGG or MetaCyc, so a group may be only a fragment of its pathway.

1. Undecaprenyl-diphosphate phosphohydrolase, EC 3.6.1.27
   H2O + Bactoprenyl diphosphate -> Phosphate + 2 H+ + Undecaprenylphosphate  (cytosol)
   Genes: DEHRE_RS08455

2. UDPMurAc(oyl-L-Ala-D-gamma-Glu-L-Lys-D-Ala-D-Ala):undecaprenyl-phosphate phospho-N-acetylmuramoyl-pentapeptide-transferase, EC 2.7.8.13
   Undecaprenylphosphate + UDPMurAc(oyl-L-Ala-D-gamma-Glu-L-Lys-D-Ala-D-Ala) <-> UMP + MurAc(oyl-L-Ala-D-gamma-Glu-L-Lys-D-Ala-D-Ala)-diphospho- undecaprenol  (cytosol)
   Genes: DEHRE_RS10720

3. UDP-N-acetylmuramoyl-L-alanyl-gamma-D-glutamyl-meso-2,6-diaminopimeloyl-D-alanyl-D-alanine:undecaprenyl-phosphate phospho-N-acetylmuramoyl-pentapeptide-transferase, EC 2.7.8.13
   Undecaprenylphosphate + UDP-N-acetylmuramoyl-L-alanyl-D-glutamyl-6-carboxy-L-lysyl-D-alanyl- D-alanine <-> UMP + Undecaprenyl-diphospho-N-acetylmuramoyl-L-alanyl-D-glutamyl-meso-2-6-diaminopimeloyl-D-alanyl-D-alanine  (cytosol)
   Genes: DEHRE_RS10720

4. UDP-N-acetyl-D-glucosamine:undecaprenyl-diphospho-N-acetylmuramoyl-L-alanyl-gamma-D-glutamyl-meso-2,6-diaminopimeloyl-D-alanyl-D-alanine 4-beta-N-acetylglucosaminlytransferase, EC 2.4.1.227
   UDP-N-acetylglucosamine + Undecaprenyl-diphospho-N-acetylmuramoyl-L-alanyl-D-glutamyl-meso-2-6-diaminopimeloyl-D-alanyl-D-alanine <-> UDP + Undecaprenyl-diphospho-N-acetylmuramoyl--N-acetylglucosamine-L-ala-D-glu-meso-2-6-diaminopimeloyl-D-ala-D-ala  (cytosol)
   Genes: DEHRE_RS10705

5. Undecaprenyl-diphospho-N-acetylmuramoyl-(N-acetylglucosamine)-, EC 6.3.1.2
   ATP + NH3 + Undecaprenyl-diphospho-N-acetylmuramoyl--N-acetylglucosamine-L-ala-D-glu-meso-2-6-diaminopimeloyl-D-ala-D-ala -> ADP + Phosphate + H+ + Undecaprenyl-diphospho-N-acetylmuramoyl-(N-acetylglucosamine)-L-alanyl-D-glutaminyl-meso-2,6-diaminopimeloyl-D-alanyl-D-alanine  (cytosol)
   Genes: DEHRE_RS08160

6. UDP-N-acetyl-D-glucosamine:N-acetyl-alpha-D-muramyl(oyl-L-Ala-gamma-D-Glu-L-Lys-D-Ala-D-Ala)-diphosphoundecaprenol 4-beta-N-acetylglucosaminlytransferase, EC 2.4.1.227
   UDP-N-acetylglucosamine + MurAc(oyl-L-Ala-D-gamma-Glu-L-Lys-D-Ala-D-Ala)-diphospho- undecaprenol <-> UDP + Undecaprenyl-diphospho-N-acetylmuramoyl-(N-acetylglucosamine)-L-alanyl-gamma-D-glutamyl-L-lysyl-D-alanyl-D-alanine  (cytosol)
   Genes: DEHRE_RS10705

7. Undecaprenyl-diphospho-N-acetylmuramoyl-(N-acetylglucosamine)-L-alanyl-gamma-D-glutamyl-L-lysyl-D-alanyl-D-alanine:ammonia ligase (ADP-forming), EC 6.3.5.-
   ATP + NH3 + Undecaprenyl-diphospho-N-acetylmuramoyl-(N-acetylglucosamine)-L-alanyl-gamma-D-glutamyl-L-lysyl-D-alanyl-D-alanine -> ADP + Phosphate + H+ + Undecaprenyl-diphospho-N-acetylmuramoyl-(N-acetylglucosamine)-L-alanyl-D-isoglutaminyl-L-lysyl-D-alanyl-D-alanine  (cytosol)
   Genes: DEHRE_RS08160

Genes: DEHRE_RS10705, DEHRE_RS10720, DEHRE_RS08160, DEHRE_RS08455